One subsystem of GEM-MIT1002_Prokka_SEED_model (C-CoMP-STC/GEM-mit1002), a genome-scale metabolic model of Alteromonas macleodii: 64 reactions and 29 genes.
The model file names no subsystems; reactions are grouped by the subsystem or pathway that their identifiers have in BiGG, VMH, KEGG or MetaCyc, so a group may be only a fragment of its pathway.

1. ATP:CMP phosphotransferase, EC 2.7.4.14, 2.7.4.25
   ATP + CMP + H+ <-> ADP + CDP  (cytosol_0)
   Genes: MIT1002_02190

2. 2'-Deoxycytidine diphosphate:oxidized-thioredoxin 2'-oxidoreductase, EC 1.17.4.1
   CDP + trdrd -> H2O + dCDP + trdox  (cytosol_0)
   Genes: MIT1002_02195 or MIT1002_02196

3. ATP dCDP phosphotransferase, EC 2.7.4.6
   ATP + dCDP <-> ADP + dCTP  (cytosol_0)
   Genes: MIT1002_02793

4. dCTP:cytidine 5'-phosphotransferase, EC 2.7.1.48
   dCTP + Cytidine <-> CMP + H+ + dCDP  (cytosol_0)
   Genes: MIT1002_03498

5. ATP dCMP phosphotransferase, EC 2.7.4.14, 2.7.4.25
   ATP + H+ + dCMP <-> ADP + dCDP  (cytosol_0)
   Genes: MIT1002_02190

6. dCTP:uridine 5'-phosphotransferase, EC 2.7.1.48
   Uridine + dCTP <-> H+ + UMP + dCDP  (cytosol_0)
   Genes: MIT1002_03498

7. dATP:uridine 5'-phosphotransferase, EC 2.7.1.48
   dATP + Uridine <-> H+ + UMP + dADP  (cytosol_0)
   Genes: MIT1002_03498

8. Uridine 5'-monophosphate phosphohydrolase, EC 3.1.3.5
   H2O + UMP -> Phosphate + Uridine  (cytosol_0)
   Genes: MIT1002_03991

9. dTTP:uridine 5'-phosphotransferase, EC 2.7.1.48
   Uridine + TTP -> H+ + UMP + dTDP  (cytosol_0)
   Genes: MIT1002_03498

10. dGTP:uridine 5'-phosphotransferase, EC 2.7.1.48
   dGTP + Uridine <-> H+ + UMP + dGDP  (cytosol_0)
   Genes: MIT1002_03498

11. ATP UMP phosphotransferase, EC 2.7.4.14, 2.7.4.22, 2.7.4.4
   ATP + H+ + UMP <-> ADP + UDP  (cytosol_0)
   Genes: MIT1002_01006

12. dUTP:uridine 5'-phosphotransferase, EC 2.7.1.48
   Uridine + dUTP <-> H+ + UMP + dUDP  (cytosol_0)
   Genes: MIT1002_03498

13. ITP:uridine 5'-phosphotransferase, EC 2.7.1.48
   ITP + Uridine <-> H+ + IDP + UMP  (cytosol_0)
   Genes: MIT1002_03498

14. ITP:cytidine 5'-phosphotransferase, EC 2.7.1.48
   ITP + Cytidine <-> CMP + H+ + IDP  (cytosol_0)
   Genes: MIT1002_03498

15. dUTP:cytidine 5'-phosphotransferase, EC 2.7.1.48
   dUTP + Cytidine <-> CMP + H+ + dUDP  (cytosol_0)
   Genes: MIT1002_03498

16. ATP dUDP phosphotransferase, EC 2.7.4.6
   ATP + dUDP <-> ADP + dUTP  (cytosol_0)
   Genes: MIT1002_02793

17. ATP dUMP phosphotransferase, EC 2.7.4.4, 2.7.4.9
   ATP + H+ + dUMP <-> ADP + dUDP  (cytosol_0)
   Genes: MIT1002_01738

18. dGTP:cytidine 5'-phosphotransferase, EC 2.7.1.48
   dGTP + Cytidine <-> CMP + H+ + dGDP  (cytosol_0)
   Genes: MIT1002_03498

19. ATP dTDP phosphotransferase, EC 2.7.4.6
   ATP + dTDP <-> ADP + TTP  (cytosol_0)
   Genes: MIT1002_02793

20. dTTP:cytidine 5'-phosphotransferase, EC 2.7.1.48
   TTP + Cytidine -> CMP + H+ + dTDP  (cytosol_0)
   Genes: MIT1002_03498

21. ATP:dTMP phosphotransferase, EC 2.7.4.12, 2.7.4.13, 2.7.4.9
   ATP + H+ + dTMP <-> ADP + dTDP  (cytosol_0)
   Genes: MIT1002_01738

22. UTP:uridine 5'-phosphotransferase, EC 2.7.1.48
   UTP + Uridine -> UDP + H+ + UMP  (cytosol_0)
   Genes: MIT1002_03498

23. Uridine ribohydrolase, EC 3.2.2.3, 3.2.2.8
   H2O + Uridine <-> Uracil + D-Ribose  (cytosol_0)
   Genes: MIT1002_02989

24. UMP diphosphate phospho alpha D ribosyltransferase, EC 2.4.2.9
   Uracil + PRPP -> PPi + H+ + UMP  (cytosol_0)
   Genes: MIT1002_02893

25. deoxyuridine:orthophosphate 2-deoxy-D-ribosyltransferase, EC 2.4.2.1, 2.4.2.23, 2.4.2.3
   Phosphate + Deoxyuridine <-> Uracil + deoxyribose-1-phosphate  (cytosol_0)
   Genes: MIT1002_01116

26. uracil FMNH2 oxygen oxidoreductase uracil hydroxylating ring opening, EC 1.14.99.46
   O2 + Uracil + FMNH2 -> FMN + (2Z)-3-(carbamoylamino)prop-2-eneperoxoic acid  (cytosol_0)
   Genes: MIT1002_03468

27. (Z)-3-ureidoacrylate-peracid amidohydrolase, EC 3.5.1.-, 3.5.1.110
   H2O + (2Z)-3-(carbamoylamino)prop-2-eneperoxoic acid <-> H+ + Carbamate + (2Z)-3-aminoprop-2-eneperoxoic acid  (cytosol_0)
   Genes: MIT1002_03467

28. Ureidoacrylate amidohydrolase, EC 3.5.1.110
   H2O + (2Z)-3-(carbamoylamino)prop-2-enoate <-> H+ + Carbamate + (2Z)-3-aminoprop-2-enoate  (cytosol_0)
   Genes: MIT1002_03467

29. Cytidine ribohydrolase, EC 3.2.2.3, 3.2.2.8
   H2O + Cytidine <-> D-Ribose + Cytosine  (cytosol_0)
   Genes: MIT1002_02989

30. GTP:uridine 5'-phosphotransferase, EC 2.7.1.48
   GTP + Uridine -> GDP + H+ + UMP  (cytosol_0)
   Genes: MIT1002_03498

31. ATP:uridine 5'-phosphotransferase, EC 2.7.1.48
   ATP + Uridine -> ADP + H+ + UMP  (cytosol_0)
   Genes: MIT1002_03498

32. dATP:cytidine 5'-phosphotransferase, EC 2.7.1.48
   dATP + Cytidine <-> CMP + H+ + dADP  (cytosol_0)
   Genes: MIT1002_03498

33. dCTP aminohydrolase, EC 3.5.4.13
   H2O + H+ + dCTP -> NH3 + dUTP  (cytosol_0)
   Genes: MIT1002_02489

34. dCTP nucleotidohydrolase, EC 3.6.1.12, 3.6.1.65, 3.6.1.9
   H2O + dCTP -> PPi + 2 H+ + dCMP  (cytosol_0)
   Genes: MIT1002_00223

35. 2'-Deoxycytidine 5'-monophosphate phosphohydrolase, EC 3.1.3.-, 3.1.3.5
   H2O + dCMP -> Phosphate + Deoxycytidine  (cytosol_0)
   Genes: MIT1002_03991

36. Deoxycytidine aminohydrolase, EC 3.5.4.14, 3.5.4.5
   H2O + H+ + Deoxycytidine -> NH3 + Deoxyuridine  (cytosol_0)
   Genes: MIT1002_01918

37. ATP:deoxyuridine 5'-phosphotransferase, EC 2.7.1.21
   ATP + Deoxyuridine -> ADP + H+ + dUMP  (cytosol_0)
   Genes: MIT1002_02889

38. 2 Deoxyuridine 5 monophosphate phosphohydrolase, EC 3.1.3.5
   H2O + dUMP -> Phosphate + Deoxyuridine  (cytosol_0)
   Genes: MIT1002_03991

39. 5,10-Methylenetetrahydrofolate:dUMP C-methyltransferase, EC 2.1.1.45
   5-10-Methylenetetrahydrofolate + dUMP -> dTMP + Dihydrofolate  (cytosol_0)
   Genes: MIT1002_00651

40. Thymidylate 5'-phosphohydrolase, EC 3.1.3.35, 3.1.3.5
   H2O + dTMP -> Phosphate + Thymidine  (cytosol_0)
   Genes: MIT1002_03991

41. ATP:thymidine 5'-phosphotransferase, EC 2.7.1.21
   ATP + Thymidine -> ADP + H+ + dTMP  (cytosol_0)
   Genes: MIT1002_02889

42. NADPH oxidized thioredoxin oxidoreductase, EC 1.6.4.5, 1.8.1.9
   NADPH + H+ + trdox <-> NADP + trdrd  (cytosol_0)
   Genes: MIT1002_01838

43. 2 Deoxyuridine 5 diphosphate oxidized thioredoxin 2 oxidoreductase, EC 1.17.4.1
   UDP + trdrd -> H2O + dUDP + trdox  (cytosol_0)
   Genes: MIT1002_02196 or MIT1002_02195

44. ATP CDP phosphotransferase, EC 2.7.4.6
   ATP + CDP <-> ADP + CTP  (cytosol_0)
   Genes: MIT1002_02793

45. CTP aminohydrolase, EC 3.5.4.13
   H2O + CTP + H+ -> NH3 + UTP  (cytosol_0)
   Genes: MIT1002_02489

46. Uridine triphosphate pyrophosphohydrolase, EC 3.6.1.19, 3.6.1.8
   H2O + UTP -> PPi + 2 H+ + UMP  (cytosol_0)
   Genes: MIT1002_00795

47. UTP L glutamine amido ligase ADP forming, EC 6.3.4.2
   H2O + ATP + L-Glutamine + UTP -> ADP + Phosphate + L-Glutamate + CTP + 2 H+  (cytosol_0)
   Genes: MIT1002_00952

48. CTP diphosphohydrolase diphosphate forming, EC 3.6.1.-, 3.6.1.65, 3.6.1.8
   H2O + CTP -> PPi + CMP + 2 H+  (cytosol_0)
   Genes: MIT1002_00795

49. UTP:ammonia ligase(ADP-forming), EC 6.3.4.2
   ATP + NH3 + UTP -> ADP + Phosphate + CTP + 2 H+  (cytosol_0)
   Genes: MIT1002_00952

50. UTP:cytidine 5'-phosphotransferase, EC 2.7.1.48
   UTP + Cytidine -> UDP + CMP + H+  (cytosol_0)
   Genes: MIT1002_03498

51. ATP UDP phosphotransferase, EC 2.7.4.6
   ATP + UDP <-> ADP + UTP  (cytosol_0)
   Genes: MIT1002_02793

52. ATP 2 deoxy 5 hydroxymethylcytidine 5 diphosphate phosphotransferase, EC 2.7.4.6
   ATP + 2'-Deoxy-5-hydroxymethylcytidine-5'-diphosphate -> ADP + 2'-Deoxy-5-hydroxymethylcytidine-5'-triphosphate  (cytosol_0)
   Genes: MIT1002_02793

53. UDP glucose glucophosphohydrolase, EC 3.6.1.45, 3.6.1.8, 3.6.1.9
   H2O + UDP-glucose -> 2 H+ + Glucose-1-phosphate + UMP  (cytosol_0)
   Genes: MIT1002_00223 or MIT1002_00795

54. (S)-Dihydroorotate amidohydrolase, EC 3.5.2.3
   H2O + S-Dihydroorotate <-> H+ + N-Carbamoyl-L-aspartate  (cytosol_0)
   Genes: MIT1002_03750

55. Cytidine-5'-monophosphate phosphohydrolase, EC 3.1.3.5, 3.1.3.91
   H2O + CMP -> Phosphate + Cytidine  (cytosol_0)
   Genes: MIT1002_03991

56. GTP:cytidine 5'-phosphotransferase, EC 2.7.1.-, 2.7.1.48
   GTP + Cytidine -> GDP + CMP + H+  (cytosol_0)
   Genes: MIT1002_03498

57. ATP:cytidine 5'-phosphotransferase, EC 2.7.1.-, 2.7.1.213, 2.7.1.48
   ATP + Cytidine -> ADP + CMP + H+  (cytosol_0)
   Genes: MIT1002_03498

58. Cytidine aminohydrolase, EC 3.5.4.5
   H2O + H+ + Cytidine -> NH3 + Uridine  (cytosol_0)
   Genes: MIT1002_01918

59. (S)-dihydroorotate:quinone oxidoreductase, EC 1.3.5.2
   S-Dihydroorotate + Chinone <-> Orotate + Quinol  (cytosol_0)
   Genes: MIT1002_02035

60. Orotidine 5 phosphate diphosphate phospho alpha D ribosyl transferase, EC 2.4.2.10
   PRPP + Orotate -> PPi + H+ + Orotidylic acid  (cytosol_0)
   Genes: MIT1002_04070

61. orotidine 5 phosphate carboxy lyase UMP forming, EC 4.1.1.23
   H+ + Orotidylic acid -> CO2 + UMP  (cytosol_0)
   Genes: MIT1002_02184

62. hydrogen carbonate L glutamine amido ligase ADP forming carbamate phosphorylating, EC 6.3.5.5
   H2O + 2 ATP + L-Glutamine + H2CO3 -> 2 ADP + Phosphate + L-Glutamate + 2 H+ + Carbamoylphosphate  (cytosol_0)
   Genes: MIT1002_01466 or MIT1002_01467

63. Carbamoyl-phosphate:L-aspartate carbamoyltransferase, EC 2.1.3.2
   L-Aspartate + Carbamoylphosphate -> Phosphate + H+ + N-Carbamoyl-L-aspartate  (cytosol_0)
   Genes: MIT1002_00423

64. 3 hydroxypropionate NADP plus oxidoreductase, EC 1.1.1.-, 1.1.1.298
   NADP + Hydracrylic acid <-> NADPH + H+ + 3-Oxopropanoate  (cytosol_0)
   Genes: MIT1002_03464

Genes: MIT1002_02190, MIT1002_02793, MIT1002_03498, MIT1002_03991, MIT1002_02184, MIT1002_00223, MIT1002_00795, MIT1002_04070, MIT1002_03750, MIT1002_02889, MIT1002_02893, MIT1002_02989, MIT1002_00952, MIT1002_00423, MIT1002_02035, MIT1002_02489, MIT1002_01466, MIT1002_01467, MIT1002_01738, MIT1002_01918, MIT1002_02195, MIT1002_02196, MIT1002_01006, MIT1002_01116, MIT1002_01838, MIT1002_00651, MIT1002_03464, MIT1002_03467, MIT1002_03468

Subsystem: Pyrimidine metabolism